Galactose metabolism in Salmonella enterica subsp enterica serovar Enteritidis str 648901 39 2
Subsystem of AGORA2 Salmonella enterica subsp enterica serovar Enteritidis str 648901 39 2, a genome-scale metabolic model of Salmonella enterica subsp enterica serovar Enteritidis str 648901 39 2, version 2.01. It holds 12 reactions and 20 genes.

1. galactose-6-phosphate isomerase (GAL6PI), EC 5.3.1.26
   6-Phospho-D-galactose <=> D-Tagatose 6-phosphate  (cytosol)
   Genes: WP_000151703.1 or SEEE1616_RS40625
   MetaNetX MNXR55526

2. Galactitol-1-phosphate dehydrogenase (GLTPD), EC 1.1.1.251
   Galactitol 1-phosphate + NAD+ <=> H+ + NADH + D-Tagatose 6-phosphate  (cytosol)
   Genes: (WP_000844185.1 or SEEE1616_RS35710) or (WP_000844185.1 or SEEE1616_RS35710)
   MetaNetX MNXR2713

3. galactonate dehydratase (GALCTND), EC 4.2.1.6
   D-Galactonate => 2-Dehydro-3-deoxy-D-galactonate + H2O  (cytosol)
   Genes: SEEE1616_RS43030 or SEEE1616_RS43030
   MetaNetX MNXR2500

4. 2-dehydro-3-deoxygalactonokinase (DDGALK), EC 2.7.1.58
   2-Dehydro-3-deoxy-D-galactonate + ATP => 2-Dehydro-3-deoxy-D-galactonate 6-phosphate + ADP + H+  (cytosol)
   Genes: SEEE1616_RS43020
   MetaNetX MNXR33792

5. 2-dehydro-3-deoxy-6-phosphogalactonate aldolase (DDPGALA), EC 4.1.2.21
   2-Dehydro-3-deoxy-D-galactonate 6-phosphate <=> Glyceraldehyde 3-phosphate + Pyruvate  (cytosol)
   Genes: SEEE1616_RS43025 or SEEE1616_RS35950
   MetaNetX MNXR55208

6. Galactokinase (GALK), EC 2.7.1.6
   ATP + D-Galactose => ADP + D-galactopyranose 1-phosphate + H+  (cytosol)
   Genes: SEEE1616_RS28460 or WP_001049364.1
   MetaNetX MNXR32659

7. Galactose-1-Phosphate Uridylyltransferase (GALT), EC 2.7.7.10, 2.7.7.64
   D-galactopyranose 1-phosphate + H+ + UTP <=> Diphosphate + UDP-D-galactose(2-)  (cytosol)
   Genes: WP_000187473.1 or SEEE1616_RS28455
   Rhea 14212; KEGG R00502; MetaNetX MNXR100014

8. UDPglucose 4-Epimerase (UDPG4E), EC 5.1.3.2
   UDPglucose <=> UDP-D-galactose(2-)  (cytosol)
   Genes: SEEE1616_RS28450 or WP_001265465.1 or SEEE1616_RS43235
   KEGG R00291; MetaNetX MNXR105057

9. UDPglucose-Hexose-1-Phosphate Uridylyltransferase (UGLT), EC 2.7.7.12
   D-galactopyranose 1-phosphate + UDPglucose <=> D-Glucose 1-phosphate + UDP-D-galactose(2-)  (cytosol)
   KEGG R00955; MetaNetX MNXR105090

10. UTP-Glucose-1-Phosphate Uridylyltransferase (GALU), EC 2.7.7.9
   D-Glucose 1-phosphate + H+ + UTP <=> Diphosphate + UDPglucose  (cytosol)
   Genes: WP_000981469.1 or SEEE1616_RS33245 or SEEE1616_RS43275 or WP_000729450.1
   MetaNetX MNXR69105

11. galactitol-1-phosphate:NAD+ oxidoreductase (GTLPOR)
   Galactitol 1-phosphate + NAD+ <=> L-Tagatose 6-phosphate + NADH  (cytosol)
   Genes: SEEE1616_RS35710 or WP_000844185.1

12. 1,4-Lactone hydroxyacylhydrolase (LHAH)
   1,4-Lactone + H2O <=> 4-Hydroxyacid + H+  (cytosol)
   Genes: WP_000560527.1

Genes: SEEE1616_RS43020, SEEE1616_RS43025, SEEE1616_RS35950, WP_000151703.1, SEEE1616_RS40625, SEEE1616_RS43030, SEEE1616_RS28460, WP_001049364.1, WP_000187473.1, SEEE1616_RS28455, WP_000981469.1, SEEE1616_RS33245, SEEE1616_RS43275, WP_000729450.1, WP_000844185.1, SEEE1616_RS35710, WP_000560527.1, SEEE1616_RS28450, WP_001265465.1, SEEE1616_RS43235